One subsystem of filtered-Reactions.tbl (DriesClose/Validation-PaRMMoSaHN), a genome-scale metabolic model of an organism or community that the file does not name: 5 reactions and 4 genes.

1. L-serine ammonia-lyase, EC 4.3.1.17, 4.2.1.13
   L-Serine -> Pyruvate + NH3  (cytosol)
   Genes: OCPOBL_03945 and OCPOBL_03950
   KEGG R00220, R00223; MetaNetX MNXR104339

2. L-Serine hydro-lyase (deaminating), EC 4.3.1.17, 4.2.1.13
   L-Serine <-> H2O + Dehydroalanine  (cytosol)
   Genes: OCPOBL_03945 and OCPOBL_03950
   KEGG R00590; MetaNetX MNXR104344

3. 2-Aminoacrylate aminohydrolase, EC 4.3.1.17, 4.2.1.13
   H2O + Dehydroalanine -> Pyruvate + NH3  (cytosol)
   Genes: OCPOBL_03945 and OCPOBL_03950
   KEGG R08698; MetaNetX MNXR94778

4. 5,10-Methylenetetrahydrofolate:glycine hydroxymethyltransferase, EC 2.1.2.1
   H2O + Glycine + 5-10-Methylenetetrahydrofolate <-> L-Serine + Tetrahydrofolate  (cytosol)
   Genes: OCPOBL_23760 or OCPOBL_26930
   KEGG R00945; MetaNetX MNXR100142

5. 5,10-methylenetetrahydromethanopterin:glycine hydroxymethyltransferase, EC 2.1.2.1
   L-Serine + H4MPT -> H2O + Glycine + 5,10-Methylenetetrahydromethanopterin  (cytosol)
   Genes: OCPOBL_23760 or OCPOBL_26930 Closed in the default model.

Genes: OCPOBL_03945, OCPOBL_03950, OCPOBL_23760, OCPOBL_26930

Subsystem: glycine betaine degradation I